Toluene degradation - Pseudomonas sp. LPH1
KEGG pathway pslp00623
Organism: Pseudomonas sp. LPH1 (Prokaryotes > Bacteria > other Gammaproteobacteria > Pseudomonas)
Derived from the reference map by orthology, which does not show that the pathway is active here.
Only part of this genome's gene assignments is listed here.
Class: Metabolism > Xenobiotics biodegradation and metabolism

## Reactions
Benzaldehyde => Benzoate. Benzaldehyde + NAD+ + H2O <=> Benzoate + NADH + H+ (R01419, EC 1.2.1.28). Catalysed by benzaldehyde dehydrogenase (NAD): BHQ29_09490.
3-Hydroxybenzaldehyde => 3-Hydroxybenzoate. 3-Hydroxybenzaldehyde + NAD+ + H2O <=> 3-Hydroxybenzoate + NADH + H+ (R07667, EC 1.2.1.28). Catalysed by benzaldehyde dehydrogenase (NAD): BHQ29_09490.
4-Hydroxybenzaldehyde => 4-Hydroxybenzoate. 4-Hydroxybenzaldehyde + NAD+ + H2O <=> 4-Hydroxybenzoate + NADH + H+ (R01293, EC 1.2.1.28). Catalysed by benzaldehyde dehydrogenase (NAD): BHQ29_09490.
